Peptidoglycan biosynthesis in an organism or community that the file does not name
Subsystem of 1496.6009.PATRIC.KEGGprot.bhi (csbl/cdifficile_diet_interactions), a genome-scale metabolic model of an organism or community that the file does not name. It holds 8 reactions and 10 genes.
The model file names no subsystems; reactions are grouped by the subsystem or pathway that their identifiers have in BiGG, VMH, KEGG or MetaCyc, so a group may be only a fragment of its pathway.
Gene identifiers with a prefix, such as dsf:UWK_01734, appear to be sequence matches in KEGG and can belong to other species.

- UDP-N-acetylmuramoyl-L-alanyl-D-glutamyl-L-lysine + ATP + Ala-Ala <=> UDP-N-acetylmuramoyl-L-alanyl-D-glutamyl-L-lysyl-D-alanyl-D-alanine + ADP + Phosphate + H+ in the cytosol. Udp-N-Acetylmuramoyl-L-Alanyl-D-Glutamyl-L-Lysine:Alanyl-D-Alanine Ligase (Adp-Forming) (EC 6.3.2.10), encoded by dsf:UWK_01734 or thu:AC731_011185 or halk:CUU95_12670 or cdf:CD630_26550.
- Bactoprenyl diphosphate + H2O => Phosphate + 2 H+ + Undecaprenylphosphate in the cytosol. Undecaprenyl-diphosphate phosphohydrolase (EC 3.6.1.27), encoded by cdf:CD630_13320 or pdc:CDIF630_03270 or cari:FNU76_10650.
- UDPMurAc(oyl-L-Ala-D-gamma-Glu-L-Lys-D-Ala-D-Ala) + Undecaprenylphosphate <=> MurAc(oyl-L-Ala-D-gamma-Glu-L-Lys-D-Ala-D-Ala)-diphospho- undecaprenol + UMP in the cytosol. Udpmurac(Oyl-L-Ala-D-Gamma-Glu-L-Lys-D-Ala-D-Ala):Undecaprenyl-Phosphate Phospho-N-Acetylmuramoyl-Pentapeptide-Transferase (EC 2.7.8.13), encoded by pdc:CDIF630_02908.
- Undecaprenylphosphate + UDP-N-acetylmuramoyl-L-alanyl-D-glutamyl-6-carboxy-L-lysyl-D-alanyl- D-alanine <=> UMP + Undecaprenyl-diphospho-N-acetylmuramoyl-L-alanyl-D-glutamyl-meso-2-6-diaminopimeloyl-D-alanyl-D-alanine in the cytosol. Udp-N-Acetylmuramoyl-L-Alanyl-Gamma-D-Glutamyl-Meso-2,6-Diaminopimeloyl-D-Alanyl-D-Alanine:Undecaprenyl-Phosphate Phospho-N-Acetylmuramoyl-Pentapeptide-Transferase (EC 2.7.8.13), encoded by pdc:CDIF630_02908.
- Undecaprenyl-diphospho-N-acetylmuramoyl-L-alanyl-D-glutamyl-meso-2-6-diaminopimeloyl-D-alanyl-D-alanine + UDP-N-acetylglucosamine <=> Undecaprenyl-diphospho-N-acetylmuramoyl--N-acetylglucosamine-L-ala-D-glu-meso-2-6-diaminopimeloyl-D-ala-D-ala + UDP in the cytosol. Udp-N-Acetyl-D-Glucosamine:Undecaprenyl-Diphospho-N-Acetylmuramoyl-L-Alanyl-Gamma-D-Glutamyl-Meso-2,6-Diaminopimeloyl-D-Alanyl-D-Alanine 4-Beta-N-Acetylglucosaminlytransferase (EC 2.4.1.227), encoded by lxy:O159_16300 or pdc:CDIF630_02905.
- MurAc(oyl-L-Ala-D-gamma-Glu-L-Lys-D-Ala-D-Ala)-diphospho- undecaprenol + UDP-N-acetylglucosamine <=> Undecaprenyl-diphospho-N-acetylmuramoyl-(N-acetylglucosamine)-L-alanyl-gamma-D-glutamyl-L-lysyl-D-alanyl-D-alanine + UDP in the cytosol. Udp-N-Acetyl-D-Glucosamine:N-Acetyl-Alpha-D-Muramyl(Oyl-L-Ala-Gamma-D-Glu-L-Lys-D-Ala-D-Ala)-Diphosphoundecaprenol 4-Beta-N-Acetylglucosaminlytransferase (EC 2.4.1.227), encoded by lxy:O159_16300 or pdc:CDIF630_02905.
- ATP + L-Lysine + UDP-N-acetylmuramoyl-L-alanyl-D-glutamate => UDP-N-acetylmuramoyl-L-alanyl-gamma-D-glutamyl-L-lysine + ADP + Phosphate + H+ in the cytosol. UDP-N-acetylmuramoyl-L-alanyl-D-glutamate:L-lysine ligase (EC 6.3.2.7), no gene assigned.
- ATP + Ala-Ala + UDP-N-acetylmuramoyl-L-alanyl-gamma-D-glutamyl-L-lysine => UDPMurAc(oyl-L-Ala-D-gamma-Glu-L-Lys-D-Ala-D-Ala) + ADP + Phosphate + H+ in the cytosol. UDP-N-acetylmuramoyl-L-alanyl-D-glutamyl-L-lysine:alanyl-D-alanine (EC 6.3.2.10), no gene assigned.

Genes: lxy:O159_16300, pdc:CDIF630_02905, dsf:UWK_01734, thu:AC731_011185, halk:CUU95_12670, cdf:CD630_26550, pdc:CDIF630_02908, cdf:CD630_13320, pdc:CDIF630_03270, cari:FNU76_10650